A KEGG organism pathway
Organism: Leptospirillum ferriphilum YSK (Prokaryotes > Bacteria > Nitrospirota > Leptospirillum)
Derived from the reference map by orthology, which does not show that the pathway is active here.

Reaction sequence 1 (genes listed for only part of it):
1. Glycine => L-Serine. 5,10-Methylenetetrahydrofolate + Glycine + H2O <=> Tetrahydrofolate + L-Serine (R00945, EC 2.1.2.1). Catalysed by glycine hydroxymethyltransferase: Y981_12140.
2. L-Serine => Hydroxypyruvate. Reaction R00588. No gene is listed for this step.
3. Hydroxypyruvate => D-Glycerate. Reaction R01388. No gene is listed for this step.
4. D-Glycerate => 2-Phospho-D-glycerate. D-Glycerate + ATP <=> 2-Phospho-D-glycerate + ADP (R08572, EC 2.7.1.165). Catalysed by glycerate 2-kinase: Y981_09795.
5. 2-Phospho-D-glycerate <=> Phosphoenolpyruvate. 2-Phospho-D-glycerate <=> Phosphoenolpyruvate + H2O (R00658, EC 4.2.1.11). Catalysed by enolase 1/2/3: eno (Y981_10545).
6. Phosphoenolpyruvate => Oxaloacetate. Orthophosphate + Oxaloacetate <=> H2O + Phosphoenolpyruvate + CO2 (R00345, EC 4.1.1.31). Catalysed by phosphoenolpyruvate carboxylase: Y981_12765.
7. Oxaloacetate => (S)-Malate. (S)-Malate + NAD+ <=> Oxaloacetate + NADH + H+ (R00342, EC 1.1.1.37). Catalysed by malate dehydrogenase: Y981_05230.
8. (S)-Malate => L-Malyl-CoA. Reaction R01256. No gene is listed for this step.
9. L-Malyl-CoA => Glyoxylate. Reaction R00473. No gene is listed for this step.
10. Glyoxylate => Glycine. Reaction R00588. No gene is listed for this step.

Reaction sequence 2 (genes listed for only part of it):
1. Formaldehyde => Glycerone. Reaction R01440. No gene is listed for this step.
2. Glycerone => Glycerone phosphate. Reaction R01011. No gene is listed for this step.
3. Glycerone phosphate <=> D-Fructose 1,6-bisphosphate. D-Fructose 1,6-bisphosphate <=> Glycerone phosphate + D-Glyceraldehyde 3-phosphate (R01068, EC 4.1.2.13). Catalysed by fructose-bisphosphate aldolase, class II: Y981_12425; fructose-bisphosphate aldolase / 6-deoxy-5-ketofructose 1-phosphate synthase: Y981_06425.
4. D-Fructose 1,6-bisphosphate => D-Fructose 6-phosphate. D-Fructose 1,6-bisphosphate + H2O <=> D-Fructose 6-phosphate + Orthophosphate (R00762, EC 3.1.3.11). Catalysed by fructose-1,6-bisphosphatase I: Y981_11650.

Further reactions:
* Acetate <=> Acetyl phosphate. ATP + Acetate <=> ADP + Acetyl phosphate (R00315, EC 2.7.2.1). Catalysed by acetate kinase: Y981_06365.
* Acetate <=> Acetyl-CoA. ATP + Acetate + CoA <=> AMP + Diphosphate + Acetyl-CoA (R00235, EC 6.2.1.1). Catalysed by acetyl-CoA synthetase: Y981_00615.
* (2R)-3-Sulfolactate => 3-Sulfopyruvate. (2R)-3-Sulfolactate + NAD+ <=> 3-Sulfopyruvate + NADH + H+ (R07136, EC 1.1.1.37). Catalysed by malate dehydrogenase: Y981_05230.
* 3-Phospho-D-glycerate => 3-Phosphonooxypyruvate. 3-Phospho-D-glycerate + NAD+ <=> 3-Phosphonooxypyruvate + NADH + H+ (R01513, EC 1.1.1.95). Catalysed by D-3-phosphoglycerate dehydrogenase / 2-oxoglutarate reductase: Y981_06720.
* L-Serine => 5,10-Methylenetetrahydromethanopterin. L-Serine + 5,6,7,8-Tetrahydromethanopterin <=> 5,10-Methylenetetrahydromethanopterin + Glycine + H2O (R09099, EC 2.1.2.1). Catalysed by glycine hydroxymethyltransferase: Y981_12140.
* 2-Phospho-D-glycerate <=> 3-Phospho-D-glycerate (R01518, EC 5.4.2.11, 5.4.2.12). Catalysed by 2,3-bisphosphoglycerate-dependent phosphoglycerate mutase: Y981_11415; 2,3-bisphosphoglycerate-independent phosphoglycerate mutase: Y981_06250.
* Acetyl-CoA => Pyruvate. 2 Reduced ferredoxin + Acetyl-CoA + CO2 + 2 H+ <=> 2 Oxidized ferredoxin + Pyruvate + CoA (R01196, EC 1.2.7.1). Catalysed by pyruvate ferredoxin oxidoreductase alpha subunit: Y981_12575, Y981_12605; pyruvate ferredoxin oxidoreductase beta subunit: Y981_12570, Y981_12600; pyruvate ferredoxin oxidoreductase delta subunit: Y981_12560; pyruvate ferredoxin oxidoreductase gamma subunit: Y981_12565, Y981_12595.
* Pyruvate => Phosphoenolpyruvate. ATP + Pyruvate + H2O <=> AMP + Phosphoenolpyruvate + Orthophosphate (R00199, EC 2.7.9.2). Catalysed by pyruvate, water dikinase: Y981_10805.

Compounds on the reference map, across all species:
CO2; Pyruvate; Acetyl-CoA; Acetate; Oxaloacetate; Glycine; Glyoxylate; Formate; L-Serine; Formaldehyde; Phosphoenolpyruvate; L-Tyrosine; D-Fructose 6-phosphate; Tetrahydrofolate; Glycerone phosphate; D-Glyceraldehyde 3-phosphate; Methanol; 5,10-Methylenetetrahydrofolate; (S)-Malate; Hydroxypyruvate; Glycerone; 3-Phospho-D-glycerate; D-Ribulose 5-phosphate; Methylamine; Acetyl phosphate; D-Xylulose 5-phosphate; CO; D-Glycerate; 2-Oxoadipate; D-Fructose 1,6-bisphosphate; Tyramine; Dimethylamine; Trimethylamine; Sulfoacetaldehyde; 2-Phospho-D-glycerate; Methanofuran; Coenzyme F420; Formylmethanofuran; O-Phospho-L-serine; S-Formylglutathione; N-Methyl-L-glutamate; Reduced coenzyme F420; Trimethylamine N-oxide; 5,6,7,8-Tetrahydromethanopterin; 5-Formyl-5,6,7,8-tetrahydromethanopterin; Methane; 3-Phosphonooxypyruvate; Coenzyme M; 2-(Methylthio)ethanesulfonate; 5,10-Methenyltetrahydromethanopterin; L-Malyl-CoA; 5,10-Methylenetetrahydromethanopterin; 5-Methyl-5,6,7,8-tetrahydromethanopterin; Coenzyme B; 5-Amino-6-(1-D-ribitylamino)uracil; Coenzyme M 7-mercaptoheptanoylthreonine-phosphate heterodisulfide; 3-Sulfopyruvate; D-arabino-Hex-3-ulose 6-phosphate; (2R)-O-Phospho-3-sulfolactate; (2R)-3-Sulfolactate; S-(Hydroxymethyl)glutathione; (R)-(Homo)2-citrate; 2-Oxopimelate; 2-Oxosuberate; 7-Oxoheptanoic acid; 7-Mercaptoheptanoic acid; 7-Mercaptoheptanoylthreonine; (-)-threo-Iso(homo)2-citrate; (R)-(Homo)3-citrate; (-)-threo-Iso(homo)3-citrate; 5-Methyl-H4SPT; Tetrahydrosarcinapterin; Coenzyme F420-3; Coenzyme F420-1; Coenzyme F420-0; 7,8-Didemethyl-8-hydroxy-5-deazariboflavin; (2S)-Lactyl-2-diphospho-5'-guanosine; (2S)-2-Phospholactate; cis-(Homo)2-aconitate; cis-(Homo)3-aconitate; gamma-Glutamyltyramine; (5-Formylfuran-3-yl)methyl phosphate; [5-(Aminomethyl)furan-3-yl]methyl phosphate; [5-(Aminomethyl)furan-3-yl]methyl diphosphate; (4-{4-[2-(gamma-L-Glutamylamino)ethyl]phenoxymethyl}furan-2-yl)methanamine; 5-Amino-5-(4-hydroxybenzyl)-6-(D-ribitylimino)-5,6-dihydrouracil; Dehydro coenzyme F420-0; Enolpyruvoyl-2-diphospho-5'-guanosine

Name of this pathway: Methane metabolism - Leptospirillum ferriphilum YSK
KEGG pathway lfp00680
Class: Metabolism > Energy metabolism

Methane is metabolized principally by methanotrophs and methanogens in the global carbon cycle. Methanotrophs consume methane as the only source of carbon, while methanogens produce methane as a metabolic byproduct. Methylotrophs, which are microorganisms that can obtain energy for growth by oxidizing one-carbon compounds, such as methanol and methane, are situated between methanotrophs and methanogens. Methanogens can obtain energy for growth by converting a limited number of substrates to methane under anaerobic conditions. Three types of methanogenic pathways are known: CO2 to methane, methanol to methane, and acetate to methane. Methanogens use 2-mercaptoethanesulfonate (CoM; coenzyme M) as the terminal methyl carrier in methanogenesis and have four enzymes for CoM biosynthesis. Coenzyme B-Coenzyme M heterodisulfide reductase (Hdr), requiring for the final reaction steps of methanogenic pathway, is divided into two types: cytoplasmic HdrABC in most methanogens and membrane-bound HdrED in Methanosarcina species. In methanotrophs and methyltrophs methane is oxidized to form formaldehyde, which is at the diverging point for further oxidation to CO2 for energy source and assimilation for biosynthesis. There are three pathways that convert formaldehyde to C2 or C3 compounds: serine pathway, ribulose monophosphate pathway, and xylulose monophosphate pathway. The first two pathways are found in prokaryotes and the third is found in yeast. As a special case of methylotrophs, various amines can be used as carbon sources in trimethylamine metabolism.

Related pathways:
* Glycolysis / Gluconeogenesis; Pentose phosphate pathway; Glycine, serine and threonine metabolism; Lysine biosynthesis; Glyoxylate and dicarboxylate metabolism; Other carbon fixation pathways; Riboflavin metabolism; Folate biosynthesis; Nitrogen metabolism; Sulfur metabolism
